One subsystem of 1263760.3 (emmamglass/PATHGENN), a genome-scale metabolic model of Mycoplasmoides pneumoniae 85138: 6 reactions and 5 genes.
The model file names no subsystems; reactions are grouped by the subsystem or pathway that their identifiers have in BiGG, VMH, KEGG or MetaCyc, so a group may be only a fragment of its pathway.
The model names genes by KEGG entries, such as mpn:MPN576. These are probably homologs, not this organism's own genes.

1. 5,10-Methylenetetrahydrofolate:glycine hydroxymethyltransferase, EC 2.1.2.1
   L-Serine + Tetrahydrofolate ⇌ Glycine + 5-10-Methylenetetrahydrofolate + H2O  (cytosol)
   Genes: mpn:MPN576

2. dihydrolipoylprotein:NAD+ oxidoreductase, EC 1.8.1.4
   Dihydrolipolprotein + NAD ⇌ Lipoylprotein + NADH + H+  (cytosol)
   Genes: mpn:MPN390

3. Creatine amidinohydrolase, EC 3.5.3.3
   Creatine + H2O → Urea + Sarcosine  (cytosol)
   Genes: ptp:RCA23_c24450 or mamo:A6B35_32655

4. L-Serine Hydro-Lyase (Adding Hydrogen Sulfide, L-Cysteine-Forming), EC 4.2.1.22
   L-Serine + H+ + H2S ⇌ H2O + L-Cysteine  (cytosol)

5. ATP:L-aspartate 4-phosphotransferase, EC 2.7.2.4
   ATP + L-Aspartate ⇌ 4-Phospho-L-aspartate + ADP  (cytosol)

6. Aspartate-Semialdehyde Dehydrogenase, EC 1.2.1.11
   4-Phospho-L-aspartate + NADPH + H+ ⇌ L-Aspartate4-semialdehyde + NADP + Phosphate  (cytosol)
   Genes: kci:CKCE_0405

Genes: mpn:MPN576, mpn:MPN390, ptp:RCA23_c24450, mamo:A6B35_32655, kci:CKCE_0405

Subsystem: Glycine, serine and threonine metabolism